Lysine biosynthesis in an organism or community that the file does not name
Subsystem of B_xylanisolvens (behzadk/ParaGEM), a genome-scale metabolic model of an organism or community that the file does not name. It holds 4 reactions and 3 genes.
The model file names no subsystems; reactions are grouped by the subsystem or pathway that their identifiers have in BiGG, VMH, KEGG or MetaCyc, so a group may be only a fragment of its pathway.

reaction | equation | compartment | EC | gene rule | PMID
DHDPRx_r: Dihydrodipicolinate reductase (NADH) reversible | 2,3-Dihydrodipicolinate + H+ + NADH <=> NAD+ + 2,3,4,5-Tetrahydrodipicolinate | cytosol | 1.3.1.26 | EIY85854_1 | -
THPAT: L-2,3,4,5-tetrahydrodipicolinate N2-acetyltransferase | Acetyl-CoA + H2O + 2,3,4,5-Tetrahydrodipicolinate => CoA + N-Acetyl-L-2-amino-6-oxopimelate | cytosol | 2.3.1.89 | EIY86549_1 | -
ADAPAT: E N-acetyl-L,L-diaminopimelate aminotransferase | L-Glutamate + N-Acetyl-L-2-amino-6-oxopimelate <=> 2-Oxoglutarate + N6-Acetyl-LL-2,6-diaminoheptanedioate | cytosol | 2.6.1.- | EIY85656_1 | -
DAPDA: N-acetyl-L,L-diaminopimelate deacetylase | H2O + N6-Acetyl-LL-2,6-diaminoheptanedioate <=> LL-2,6-Diaminoheptanedioate + Acetate | cytosol | 3.5.1.47 | - | -